Citric acid cycle in Escherichia coli EC1865
Subsystem of AGORA2 Escherichia coli EC1865, a genome-scale metabolic model of Escherichia coli EC1865, version 2.01. It holds 26 reactions and 38 genes.

1. aconitase (half-reaction A, Citrate hydro-lyase) (ACONTa), EC 4.2.1.3
   Citrate <-> cis-Aconitate + Water  (cytosol)
   Genes: BD95_RS02500 or (BD95_RS11115 and BD95_RS11115)

2. aconitase (half-reaction B, Isocitrate hydro-lyase) (ACONTb), EC 4.2.1.3
   cis-Aconitate + Water <-> Isocitrate  (cytosol)
   Genes: BD95_RS02500 or (BD95_RS11115 and BD95_RS11115)

3. isocitrate dehydrogenase NAD irreversible (ICDHxi)
   Isocitrate + Nicotinamide adenine dinucleotide -> 2-Oxoglutarate + Carbon dioxide + Nicotinamide adenine dinucleotide - reduced  (cytosol)

4. 2-oxoglutarate dehydrogenase (r0163c), EC 1.2.4.2
   2-Oxoglutarate + proton + Thiamine diphosphate -> 3-Carboxy-1-hydroxypropyl-ThPP + Carbon dioxide  (cytosol)
   Genes: 1005550.3.1017_11.peg or 1005550.3.1018_12.peg or 1005550.3.373_13.peg

5. 3-Carboxy-1-hydroxypropyl-ThPP:lipoamide (3CARLPDH), EC 1.2.4.2
   3-Carboxy-1-hydroxypropyl-ThPP + lipoamide <-> S-Succinyldihydrolipoamide + Thiamine diphosphate  (cytosol)
   Genes: 1005550.3.1017_11.peg or 1005550.3.1018_12.peg or 1005550.3.373_13.peg

6. Isocitrate Dehydrogenase (NADP) (ICDHy), EC 1.1.1.42
   Isocitrate + Nicotinamide adenine dinucleotide phosphate -> 2-Oxoglutarate + Carbon dioxide + Nicotinamide adenine dinucleotide phosphate - reduced  (cytosol)
   Genes: 1005550.3.1699_7.peg

7. Isocitrate lyase (ICL), EC 4.1.3.1
   Isocitrate -> glyoxylate + Succinate  (cytosol)
   Genes: 1005550.3.5077_41.peg

8. succinate dehydrogenase (SUCD1i)
   Flavin adenine dinucleotide oxidized + Succinate -> Flavin adenine dinucleotide reduced + Fumarate  (cytosol)

9. fumarate reductase (FRD2), EC 1.3.99.1
   Fumarate + Menaquinol 8 -> Menaquinone 8 + Succinate  (cytosol)
   Genes: 1005550.3.5296_26.peg or 1005550.3.5297_24.peg or 1005550.3.5299_22.peg

10. Malate dehydrogenase (menaquinone 8 as acceptor) (MDH3), EC 1.1.5.4
   L-malate + Menaquinone 8 -> Menaquinol 8 + Oxaloacetate  (cytosol)
   Genes: 1005550.3.3055_40.peg

11. Malate Dehydrogenase (MDH), EC 1.1.1.299, 1.1.1.37
   L-malate + Nicotinamide adenine dinucleotide <-> proton + Nicotinamide adenine dinucleotide - reduced + Oxaloacetate  (cytosol)
   Genes: 1005550.3.1103_38.peg or 1005550.3.4232_38.peg

12. ITP oxaloacetate carboxy lyase adding ITP phosphoenolpyruvate forming, irreversible (OAACLi)
   ITP(3-) + Oxaloacetate -> Carbon dioxide + IDP(3-) + Phosphoenolpyruvate  (cytosol)
   Genes: BD95_RS25525

13. Oxaloacetate synthase, reversible (OAASr), EC 2.3.3.1, 2.3.3.3, 4.1.3.7
   Citrate + Coenzyme A + proton <-> Acetyl-CoA + Water + Oxaloacetate  (cytosol)
   Genes: 1005550.3.1010.peg

14. phosphoenolpyruvate carboxykinase (PPCK), EC 4.1.1.49
   ATP + Oxaloacetate -> ADP + Carbon dioxide + Phosphoenolpyruvate  (cytosol)
   Genes: BD95_RS24215

15. succinate dehydrogenase (irreversible) (menaquinone8) (SUCDimq)
   Menaquinone 8 + Succinate -> Fumarate + Menaquinol 8  (cytosol)
   Genes: 1005550.3.1012_29.peg or 1005550.3.1013_33.peg

16. fumarate reductase (FRD3), EC 1.3.99.1
   2-Demethylmenaquinol 8 + Fumarate -> 2-Demethylmenaquinone 8 + Succinate  (cytosol)
   Genes: 1005550.3.5296_26.peg or 1005550.3.5297_24.peg or 1005550.3.5299_22.peg

17. succinate dehydrogenase (irreversible) (SUCDi), EC 1.3.5.2
   Ubiquinone-8 + Succinate -> Fumarate + Ubiquinol-8  (cytosol)
   Genes: 1005550.3.1012_29.peg or 1005550.3.1013_33.peg

18. fumarate reductase (FRD7), EC 1.3.99.1
   Fumarate + Ubiquinol-8 -> Ubiquinone-8 + Succinate  (cytosol)

19. succinyl-CoA synthetase (ADP-forming) (SUCOAS), EC 6.2.1.5
   ATP + Coenzyme A + Succinate <-> ADP + hydrogenphosphate + Succinyl-CoA  (cytosol)
   Genes: 1005550.3.1019_21.peg or 1005550.3.1020_20.peg

20. succinyl-CoA:enzyme N6-(dihydrolipoyl)lysine S-succinyltransferase, irreversible (r0556ci)
   dihydrolipoamide + Succinyl-CoA -> S-Succinyldihydrolipoamide + Coenzyme A  (cytosol)
   Genes: 1005550.3.1017_11.peg or 1005550.3.1018_12.peg or 1005550.3.373_13.peg

21. Fumarase (FUM), EC 4.2.1.2
   Fumarate + Water <-> L-malate  (cytosol)
   Genes: 1005550.3.2271_36.peg or 1005550.3.2272_34.peg or 1005550.3.5207_34.peg or 1005550.3.5282_36.peg

22. (S)-Malate:FAD oxidoreductase, irreversible (MALFADOi)
   Flavin adenine dinucleotide oxidized + L-malate -> Flavin adenine dinucleotide reduced + Oxaloacetate  (cytosol)
   Genes: WP_000758074.1 or BD95_RS17305

23. Malate dehydrogenase (ubiquinone 8 as acceptor) (MDH2), EC 1.1.5.4
   L-malate + Ubiquinone-8 -> Oxaloacetate + Ubiquinol-8  (cytosol)
   Genes: 1005550.3.3055_40.peg

24. malic enzyme (NAD) (ME1), EC 1.1.1.38
   L-malate + Nicotinamide adenine dinucleotide -> Carbon dioxide + Nicotinamide adenine dinucleotide - reduced + Pyruvate  (cytosol)
   Genes: WP_000433464.1 or BD95_RS12055

25. Citrate Lyase (CITL), EC 4.1.3.6
   Citrate -> Acetate + Oxaloacetate  (cytosol)
   Genes: BD95_RS05265 or BD95_RS05260 or BD95_RS05270

26. succinate dehyrdogenase (SUCD4), EC 1.3.99.1
   Flavin adenine dinucleotide reduced + Ubiquinone-8 <-> Flavin adenine dinucleotide oxidized + Ubiquinol-8  (cytosol)
   Genes: ((BD95_RS28760 or WP_000775549.1 or BD95_RS05860) and (BD95_RS28755 or BD95_RS05865)) or BD95_RS05850 or BD95_RS05855